Propanoate metabolism in Acinetobacter baumannii strain 470.1822
Subsystem of iCN718 strain model 470.1822, a genome-scale metabolic model of Acinetobacter baumannii strain 470.1822. It holds 10 reactions and 23 genes.

- 3-Hydroxypropionyl-CoA ⇌ H2O + Propenoyl-CoA in the cytosol. 3-Hydroxypropionyl-CoA hydro-lyase (EC 4.2.1.116, 4.2.1.17), encoded by ABAYE0482 or ABAYE0915 or ABAYE2065 or ABAYE2290 or ABAYE2304 or ABAYE2311 or ABAYE2369 or ABAYE2370 or ABAYE2852 or ABAYE3186 or ABAYE3763 or ABAYE3764 or ABAYE3470.
- FAD + Propanoyl-CoA ⇌ FADH2 + Propenoyl-CoA in the cytosol. PPDH, encoded by ABAYE1296 or ABAYE3768.
- 2-Oxobutanoate + CoA ⇌ Formate + 2 Propanoyl-CoA in the cytosol. FACT, no gene assigned.
- Phosphate + Propanoyl-CoA ⇌ CoA + Propanoyl phosphate in the cytosol. Phosphate acetyltransferase (EC 2.3.1.222, 2.3.1.8), encoded by ABAYE1138 or ABAYE3283.
- ADP C10H12N5O10P2 + Propanoyl phosphate ⇌ ATP C10H12N5O13P3 + Propionate (n-C3:0) in the cytosol. Propionate kinase (EC 2.7.2.15), encoded by ABAYE3282.
- ATP C10H12N5O13P3 + Propionate (n-C3:0) ⇌ Propionyladenylate + Diphosphate in the cytosol. APAT_1, encoded by ABAYE0179 or ABAYE1413 or ABAYE3766.
- CoA + Propionyladenylate ⇌ AMP C10H12N5O7P + H+ + Propanoyl-CoA in the cytosol. PACPT_1, encoded by ABAYE0179 or ABAYE1413 or ABAYE3766.
- H2O + Oxaloacetate + Propanoyl-CoA → 2-Methylcitrate + CoA + H+ in the cytosol. 2-methylcitrate synthase (EC 2.3.3.5), encoded by ABAYE3792.
- ATP C10H12N5O13P3 + Bicarbonate + Propanoyl-CoA ⇌ ADP C10H12N5O10P2 + H+ + (S)-Methylmalonyl-CoA + Phosphate in the cytosol. Propionyl-CoA carboxylase (EC 6.4.1.3), encoded by ABAYE0480.
- CoA + (S)-Methylmalonate semialdehyde + NAD+ → CO2 + NADH + Propanoyl-CoA in the cytosol. (S)-Methylmalonate semialdehyde:NAD+ oxidoreductase (CoA-propanoylating) (EC 1.2.1.27), encoded by ABAYE1296 or ABAYE3768.

Genes: ABAYE0482, ABAYE0915, ABAYE2065, ABAYE2290, ABAYE2304, ABAYE2311, ABAYE2369, ABAYE2370, ABAYE2852, ABAYE3186, ABAYE3763, ABAYE3764, ABAYE3470, ABAYE3282, ABAYE1138, ABAYE3283, ABAYE3792, ABAYE0480, ABAYE1296, ABAYE3768, ABAYE0179, ABAYE1413, ABAYE3766